filtered-Reactions.tbl (DriesClose/Validation-PaRMMoSaHN): sporopollenin precursors biosynthesis
Organism: an organism or community that the file does not name
33 reactions.

1. Butanoate:CoA ligase (AMP-forming), EC 6.2.1.3
   ATP + CoA + Butyrate → H+ + AMP + PPi + Butyryl-CoA  (cytosol)

2. Palmitate:CoA ligase (AMP-forming), EC 6.2.1.3
   ATP + CoA + Palmitate → H+ + AMP + PPi + Palmitoyl-CoA  (cytosol)

3. FACOAL140(ISO), EC 6.2.1.3
   ATP + CoA + fa1 → AMP + PPi + fa1coa  (cytosol)

4. FACOAL150(anteiso), EC 6.2.1.3
   ATP + CoA + fa4 → AMP + PPi + fa4coa  (cytosol)

5. FACOAL150(ISO), EC 6.2.1.3
   ATP + CoA + fa3 → AMP + PPi + fa3coa  (cytosol)

6. FACOAL160(ISO), EC 6.2.1.3
   ATP + CoA + fa6 → AMP + PPi + fa6coa  (cytosol)

7. FACOAL170(anteiso), EC 6.2.1.3
   ATP + CoA + fa12 → AMP + PPi + fa12coa  (cytosol)

8. FACOAL170(ISO), EC 6.2.1.3
   ATP + CoA + fa11 → AMP + PPi + fa11coa  (cytosol)

9. acyl-coenzyme A ligase, EC 6.2.1.3
   ATP + CoA + Myristic acid → H+ + AMP + PPi + Myristoyl-CoA  (cytosol)

10. fatty-acid-CoA ligase (decanoate transport via vectoral Co-A coupling), EC 6.2.1.3
   ATP [cytosol] + CoA [cytosol] + H+ [extracellular space] + Decanoate [extracellular space] → 2 H+ [cytosol] + AMP [cytosol] + PPi [cytosol] + Decanoyl-CoA [cytosol]

11. fatty-acid-CoA ligase (dodecanoate transport via vectoral Co-A coupling), EC 6.2.1.3
   ATP [cytosol] + CoA [cytosol] + H+ [extracellular space] + ddca [extracellular space] → 2 H+ [cytosol] + AMP [cytosol] + PPi [cytosol] + Lauroyl-CoA [cytosol]

12. fatty-acid-CoA ligase (tetradecanoate transport via vectoral Co-A coupling), EC 6.2.1.3
   ATP [cytosol] + CoA [cytosol] + H+ [extracellular space] + Myristic acid [extracellular space] → 2 H+ [cytosol] + AMP [cytosol] + PPi [cytosol] + Myristoyl-CoA [cytosol]

13. fatty-acid-CoA ligase (tetradecenoate transport via vectoral Co-A coupling), EC 6.2.1.3
   ATP [cytosol] + CoA [cytosol] + H+ [extracellular space] + tetradecenoate [extracellular space] → H+ [cytosol] + AMP [cytosol] + PPi [cytosol] + Tetradecenoyl-CoA [cytosol]

14. fatty-acid-CoA ligase (hexadecanoate transport via vectoral Co-A coupling), EC 6.2.1.3
   ATP [cytosol] + CoA [cytosol] + H+ [extracellular space] + Palmitate [extracellular space] → 2 H+ [cytosol] + AMP [cytosol] + PPi [cytosol] + Palmitoyl-CoA [cytosol]

15. fatty-acid-CoA ligase (hexadecenoate transport via vectoral Co-A coupling), EC 6.2.1.3
   ATP [cytosol] + CoA [cytosol] + H+ [extracellular space] + hexadecenoate [extracellular space] → H+ [cytosol] + AMP [cytosol] + PPi [cytosol] + Hexadecenoyl-CoA [cytosol]

16. fatty-acid-CoA ligase (octadecanoate transport via vectoral Co-A coupling), EC 6.2.1.3
   ATP [cytosol] + CoA [cytosol] + H+ [extracellular space] + ocdca [extracellular space] → 2 H+ [cytosol] + AMP [cytosol] + PPi [cytosol] + strcoa [cytosol]

17. fatty-acid-CoA ligase (octadecenoate transport via vectoral Co-A coupling), EC 6.2.1.3
   ATP [cytosol] + CoA [cytosol] + H+ [extracellular space] + octadecenoate [extracellular space] → H+ [cytosol] + AMP [cytosol] + PPi [cytosol] + Octadecenoyl-CoA [cytosol]

18. fatty-acid-CoA ligase (hexanoate transport via vectoral Co-A coupling), EC 6.2.1.3
   ATP [cytosol] + CoA [cytosol] + H+ [extracellular space] + Hexanoate [extracellular space] → 2 H+ [cytosol] + AMP [cytosol] + PPi [cytosol] + Hexanoyl-CoA [cytosol]

19. fatty-acid-CoA ligase (octanoate transport via vectoral Co-A coupling), EC 6.2.1.3
   ATP [cytosol] + CoA [cytosol] + H+ [extracellular space] + octanoate [extracellular space] → 2 H+ [cytosol] + AMP [cytosol] + PPi [cytosol] + Octanoyl-CoA [cytosol]

20. octanoyl-CoA ligase, EC 6.2.1.3
   ATP + CoA + octanoate → H+ + AMP + PPi + Octanoyl-CoA  (cytosol)

21. fatty-acid--CoA ligase (octadecynoate), EC 6.2.1.3
   ATP + CoA + octadecynoate → AMP + PPi + Octadecynoyl-CoA  (cytosol)

22. acyl-coenzyme A ligase, EC 6.2.1.3
   ATP + CoA + ocdca → H+ + AMP + PPi + strcoa  (cytosol)

23. acyl-coenzyme A ligase, EC 6.2.1.3
   ATP + CoA + ddca → H+ + AMP + PPi + Lauroyl-CoA  (cytosol)

24. fatty-acid--CoA ligase (decanoate), peroxisomal, EC 6.2.1.3
   ATP + CoA + Decanoate → H+ + AMP + PPi + Decanoyl-CoA  (cytosol)

25. fatty-acid--CoA ligase (Iso-C16:1), EC 6.2.1.3
   ATP + CoA + Fatty acid (Iso-C16:1) ⇌ H+ + AMP + PPi + Iso-C16:1 CoA  (cytosol)

26. fatty-acid--CoA ligase (anteiso-C17:1), EC 6.2.1.3
   ATP + CoA + Fatty acid (Anteiso-C17:1) ⇌ H+ + AMP + PPi + Anteiso-C17:1 CoA  (cytosol)

27. fatty-acid--CoA ligase (Iso-C17:1), EC 6.2.1.3
   ATP + CoA + Fatty acid (Iso-C17:1) ⇌ H+ + AMP + PPi + Iso-C17:1 CoA  (cytosol)

28. fatty-acid--CoA ligase (Iso-C14:0), EC 6.2.1.3
   ATP + CoA + fa1 → AMP + PPi + Iso-C14:0 CoA  (cytosol)

29. fatty-acid--CoA ligase (anteiso-C15:0), EC 6.2.1.3
   ATP + CoA + fa4 → AMP + PPi + Anteiso-C15:0 CoA  (cytosol)

30. fatty-acid--CoA ligase (Iso-C15:0), EC 6.2.1.3
   ATP + CoA + fa3 → AMP + PPi + Iso-C15:0 CoA  (cytosol)

31. fatty-acid--CoA ligase (Iso-C16:0), EC 6.2.1.3
   ATP + CoA + fa6 → AMP + PPi + Iso-C16:0 CoA  (cytosol)

32. fatty-acid--CoA ligase (Iso-C17:0), EC 6.2.1.3
   ATP + CoA + fa11 → AMP + PPi + Iso-C17:0 CoA  (cytosol)

33. acyl coa transferase (c18:1(c9)), EC 6.2.1.3
   ATP + CoA + Oleate → H+ + AMP + PPi + cis-octadec-9-enoyl-coa  (cytosol)